A KEGG organism pathway
Organism: Peribacillus sp. S4 (Prokaryotes > Bacteria > Bacilli > Peribacillus)
Genes are placed on KEGG's reference pathway by orthology. The organism may not use every step.
Only part of this genome's gene assignments is listed here.

Genes
- ffs (ACJ9PY_00110): signal recognition particle 4.5S RNA [K01983]
- secA (ACJ9PY_25445): preprotein translocase subunit SecA [K03070; EC 7.4.2.8]
- secA (ACJ9PY_25655): preprotein translocase subunit SecA [K03070; EC 7.4.2.8]
- secE (ACJ9PY_00630): preprotein translocase subunit SecE [K03073]
- secG (ACJ9PY_25160): preprotein translocase subunit SecG [K03075]
- secY (ACJ9PY_00805): preprotein translocase subunit SecY [K03076]
- lepB (ACJ9PY_04665): signal peptidase I [K03100; EC 3.4.21.89]
- lepB (ACJ9PY_06015): signal peptidase I [K03100; EC 3.4.21.89]
- lepB (ACJ9PY_08165): signal peptidase I [K03100; EC 3.4.21.89]
- lepB (ACJ9PY_19725): signal peptidase I [K03100; EC 3.4.21.89]
- lspA (ACJ9PY_07900): signal peptidase II [K03101; EC 3.4.23.36]
- ffh (ACJ9PY_08130): signal recognition particle subunit SRP54 [K03106; EC 3.6.5.4]
- ftsY (ACJ9PY_08120): fused signal recognition particle receptor [K03110]
- tatC (ACJ9PY_10430): sec-independent protein translocase protein TatC [K03118]
- tatC (ACJ9PY_15175): sec-independent protein translocase protein TatC [K03118]
- yajC (ACJ9PY_18530): preprotein translocase subunit YajC [K03210]
- yidC (ACJ9PY_06970): YidC/Oxa1 family membrane protein insertase [K03217]
- spoIIIJ (ACJ9PY_26810): YidC/Oxa1 family membrane protein insertase [K03217]
- secDF (ACJ9PY_18505): SecD/SecF fusion protein [K12257]

The pathway described above: Protein export - Peribacillus sp. S4
KEGG pathway pers03060
Class: Genetic Information Processing > Folding, sorting and degradation
